AGORA2 Enterococcus faecalis SF6375: Glutathione metabolism
Organism: Enterococcus faecalis SF6375
4 reactions and 4 genes.

reaction | equation | compartment | EC | gene rule | PMID
AMPTASECG: Alanyl Aminopeptidase (Cys-Gly) | L-cysteinylglycine + H2O => L-cysteine + Glycine | cytosol | 3.4.11.1, 3.4.11.2, 3.4.11.23, 3.4.13.-, 3.4.13.18 | WM1_RS13465 or WM1_RS08225 | -
GLUCYS: Gamma-Glutamylcysteine Synthetase | ATP + L-cysteine + L-glutamate => ADP + gamma-L-Glutamyl-L-cysteine + H+ + phosphate | cytosol | 6.3.2.2 | WM1_RS18750 | -
GTHS: Glutathione Synthetase | ATP + gamma-L-Glutamyl-L-cysteine + Glycine => ADP + Reduced glutathione + H+ + phosphate | cytosol | 6.3.2.3 | WM1_RS18750 | -
GTHRD: glutathione disulfide reductase | 2 Reduced glutathione + NADP+ <=> Oxidized glutathione + H+ + NADPH | cytosol | 1.8.1.7 | WM1_RS19775 | -